Microbial metabolism in diverse environments - Streptomyces lydicus A02 (part 2 of 2)
KEGG pathway sld01120
Organism: Streptomyces lydicus A02 (Prokaryotes > Bacteria > Actinomycetota > Streptomyces)
Genes are placed on KEGG's reference pathway by orthology. The organism may not use every step.

Further reactions
* Uroporphyrinogen III <=> Precorrin 2. 2 S-Adenosyl-L-methionine + Uroporphyrinogen III <=> 2 S-Adenosyl-L-homocysteine + Precorrin 2 (R03194, EC 2.1.1.107). Catalysed by uroporphyrin-III C-methyltransferase / precorrin-2 dehydrogenase / sirohydrochlorin ferrochelatase: T261_6695; uroporphyrinogen III methyltransferase / synthase: T261_4503.
* Precorrin 2 <=> Sirohydrochlorin. Precorrin 2 + NAD+ <=> Sirohydrochlorin + NADH + H+ (R03947, EC 1.3.1.76). Catalysed by uroporphyrin-III C-methyltransferase / precorrin-2 dehydrogenase / sirohydrochlorin ferrochelatase: T261_6695.
* Isocitrate <=> Glyoxylate. Isocitrate <=> Succinate + Glyoxylate (R00479, EC 4.1.3.1). Catalysed by isocitrate/methylisocitrate lyase: T261_7513.
* 3-Phospho-D-glycerate <=> 3-Phosphonooxypyruvate. 3-Phospho-D-glycerate + NAD+ <=> 3-Phosphonooxypyruvate + NADH + H+ (R01513, EC 1.1.1.95). Catalysed by D-3-phosphoglycerate dehydrogenase / 2-oxoglutarate reductase: T261_1070, T261_2544.
* D-Fructose 6-phosphate <=> D-Erythrose 4-phosphate. D-Fructose 6-phosphate + Orthophosphate <=> Acetyl phosphate + D-Erythrose 4-phosphate + H2O (R00761, EC 4.1.2.22). Catalysed by xylulose-5-phosphate/fructose-6-phosphate phosphoketolase: T261_7127.
* D-Fructose 6-phosphate <=> D-Fructose 1,6-bisphosphate. Diphosphate + D-Fructose 6-phosphate <=> Orthophosphate + D-Fructose 1,6-bisphosphate (R00764, EC 2.7.1.90). Catalysed by ATP-dependent phosphofructokinase / diphosphate-dependent phosphofructokinase: T261_0503, T261_2643, T261_6048.
* D-Ribose 5-phosphate <=> 5-Phospho-alpha-D-ribose 1-diphosphate. ATP + D-Ribose 5-phosphate <=> AMP + 5-Phospho-alpha-D-ribose 1-diphosphate (R01049, EC 2.7.6.1). Catalysed by ribose-phosphate pyrophosphokinase: T261_4961.
* L-Lysine <=> N6-Hydroxy-L-lysine. L-Lysine + Oxygen + NADPH + H+ <=> N6-Hydroxy-L-lysine + NADP+ + H2O (R00448, EC 1.14.13.59). Catalysed by lysine N6-hydroxylase: T261_7621.
* Hydrogen sulfide + O-Acetyl-L-serine <=> Acetate + L-Cysteine. O-Acetyl-L-serine + Hydrogen sulfide <=> L-Cysteine + Acetate (R00897, EC 2.5.1.47). Catalysed by cysteine synthase: T261_6942.
* L-Serine <=> 5,10-Methylenetetrahydromethanopterin. L-Serine + 5,6,7,8-Tetrahydromethanopterin <=> 5,10-Methylenetetrahydromethanopterin + Glycine + H2O (R09099, EC 2.1.2.1). Catalysed by glycine hydroxymethyltransferase: T261_2601, T261_2705, T261_3190.
* 2-Phospho-D-glycerate <=> 3-Phospho-D-glycerate (R01518, EC 5.4.2.11). Catalysed by 2,3-bisphosphoglycerate-dependent phosphoglycerate mutase: T261_3487; 2,3-bisphosphoglycerate-dependent phosphoglycerate mutase: T261_7010.
* alpha-D-Glucose 6-phosphate <=> beta-D-Fructose 6-phosphate (R02740, EC 5.3.1.9). Catalysed by glucose-6-phosphate isomerase: T261_6238.
* Homogentisate <=> 4-Maleylacetoacetate. Homogentisate + Oxygen <=> 4-Maleylacetoacetate (R02519, EC 1.13.11.5). Catalysed by homogentisate 1,2-dioxygenase: T261_6498.
* Maleylpyruvate <=> 3-Fumarylpyruvate (R03868, EC 5.2.1.4). Catalysed by maleylpyruvate isomerase: T261_5637, T261_6217, T261_6679.
* 4-Hydroxybenzoate <=> Phenol. 4-Hydroxybenzoate <=> Phenol + CO2 (R01238, EC 4.1.1.61). Catalysed by flavin prenyltransferase: T261_4546.
* 3,4-Dihydroxybenzoate <=> 3-Carboxy-cis,cis-muconate. 3,4-Dihydroxybenzoate + Oxygen <=> 3-Carboxy-cis,cis-muconate (R01631, EC 1.13.11.3). Catalysed by protocatechuate 3,4-dioxygenase, alpha subunit: T261_1952; protocatechuate 3,4-dioxygenase, beta subunit: T261_1953.
* Formate <=> CO2. Formate + NAD+ <=> H+ + CO2 + NADH (R00519, EC 1.17.1.9). Catalysed by formate dehydrogenase subunit gamma: T261_6539.
* 4-Hydroxybenzoate <=> 3,4-Dihydroxybenzoate. 4-Hydroxybenzoate + Oxygen + NADPH + H+ <=> 3,4-Dihydroxybenzoate + NADP+ + H2O (R01298, EC 1.14.13.2). Catalysed by p-hydroxybenzoate 3-monooxygenase: T261_1949.
* S-(Hydroxymethyl)glutathione <=> S-Formylglutathione. S-(Hydroxymethyl)glutathione + NAD+ <=> S-Formylglutathione + NADH + H+ (R06983, EC 1.1.1.284). Catalysed by S-(hydroxymethyl)glutathione dehydrogenase / alcohol dehydrogenase: T261_5785, T261_6505.
* D-Gluconic acid <=> 6-Phospho-D-gluconate. ATP + D-Gluconic acid <=> ADP + 6-Phospho-D-gluconate (R01737, EC 2.7.1.12). Catalysed by gluconokinase: T261_3157.
* L-Aspartate 4-semialdehyde <=> (2S,4S)-4-Hydroxy-2,3,4,5-tetrahydrodipicolinate. L-Aspartate 4-semialdehyde + Pyruvate <=> (2S,4S)-4-Hydroxy-2,3,4,5-tetrahydrodipicolinate + H2O (R10147, EC 4.3.3.7). Catalysed by 4-hydroxy-tetrahydrodipicolinate synthase: T261_1761, T261_2345, T261_5892.
* L-2,4-Diaminobutanoate <=> 1,3-Diaminopropane. L-2,4-Diaminobutanoate <=> 1,3-Diaminopropane + CO2 (R07650, EC 4.1.1.86). Catalysed by L-2,4-diaminobutyrate decarboxylase: T261_6372.
* Ectoine <=> 5-Hydroxyectoine. Ectoine + 2-Oxoglutarate + Oxygen <=> 5-Hydroxyectoine + Succinate + CO2 (R08050, EC 1.14.11.55). Catalysed by ectoine hydroxylase: T261_6279.
* 3-Hydroxypimeloyl-CoA <=> 3-Oxopimeloyl-CoA. 3-Hydroxypimeloyl-CoA + NAD+ <=> 3-Oxopimeloyl-CoA + NADH + H+ (R05305, EC 1.1.1.35). Catalysed by 3-hydroxyacyl-CoA dehydrogenase / enoyl-CoA hydratase / 3-hydroxybutyryl-CoA epimerase: T261_1241.
* 3-Oxopimeloyl-CoA <=> Glutaryl-CoA. 3-Oxopimeloyl-CoA + CoA <=> Glutaryl-CoA + Acetyl-CoA (R05586, EC 2.3.1.16). Catalysed by acetyl-CoA acyltransferase: T261_2038, T261_5779.
* Xanthine <=> Urate. Xanthine + NAD+ + H2O <=> Urate + NADH + H+ (R02103, EC 1.17.1.4). Catalysed by xanthine dehydrogenase YagR molybdenum-binding subunit: T261_0980, T261_1935, T261_7446; xanthine dehydrogenase YagS FAD-binding subunit: T261_0981, T261_1936, T261_7447; xanthine dehydrogenase small subunit: T261_7901; xanthine dehydrogenase large subunit: T261_7900; xanthine dehydrogenase YagT iron-sulfur-binding subunit: T261_07733, T261_0982, T261_1937.
* Urate <=> 5-Hydroxyisourate. Urate + Oxygen + H2O <=> 5-Hydroxyisourate + Hydrogen peroxide (R02106, EC 1.7.3.3). Catalysed by urate oxidase: T261_1848.
* 5-Hydroxyisourate <=> 5-Hydroxy-2-oxo-4-ureido-2,5-dihydro-1H-imidazole-5-carboxylate. 5-Hydroxyisourate + H2O <=> 5-Hydroxy-2-oxo-4-ureido-2,5-dihydro-1H-imidazole-5-carboxylate (R06601, EC 3.5.2.17). Catalysed by 5-hydroxyisourate hydrolase: T261_1849.
* 5-Hydroxy-2-oxo-4-ureido-2,5-dihydro-1H-imidazole-5-carboxylate <=> (S)-Allantoin. 5-Hydroxy-2-oxo-4-ureido-2,5-dihydro-1H-imidazole-5-carboxylate <=> (S)-Allantoin + CO2 (R06604, EC 4.1.1.97). Catalysed by 2-oxo-4-hydroxy-4-carboxy-5-ureidoimidazoline decarboxylase: T261_1850, T261_3165.
* (S)-Allantoin <=> Allantoate. (S)-Allantoin + H2O <=> Allantoate (R02425, EC 3.5.2.5). Catalysed by allantoinase: T261_1831.
* Allantoate <=> (S)-Ureidoglycolate + Urea. Allantoate + H2O <=> (S)-Ureidoglycolate + Urea (R02422, EC 3.5.3.4). Catalysed by allantoicase: T261_1830, T261_5416.
* Urea <=> HCO3- + Ammonia. Urea + 2 H2O <=> HCO3- + 2 Ammonia (R13420, EC 3.5.1.5). Catalysed by urease subunit alpha: T261_00558, T261_01621, T261_2526; urease subunit beta: T261_0520; urease subunit gamma: T261_0521; urease subunit gamma/beta: T261_1530, T261_2527.
* Ammonia <=> L-Glutamine. ATP + L-Glutamate + Ammonia <=> ADP + Orthophosphate + L-Glutamine (R00253, EC 6.3.1.2). Catalysed by glutamine synthetase: T261_1148, T261_5916, T261_5947, T261_5976, T261_6636.
* (S)-Allantoin <=> (R)(-)-Allantoin (R03925, EC 5.1.99.3). Catalysed by allantoin racemase: T261_1833.
* 1,3,7-Trimethyluric acid <=> 3,6,8-Trimethylallantoin. 1,3,7-Trimethyluric acid + Oxygen + 2 H2O <=> 3,6,8-Trimethylallantoin + CO2 + Hydrogen peroxide (R07981, EC 1.7.3.3). Catalysed by urate oxidase: T261_1848.
* Acrylic acid <=> Propenoyl-CoA. Acetyl-CoA + Acrylic acid <=> Acetate + Propenoyl-CoA (R05509, EC 2.8.3.12). Catalysed by glutaconate CoA-transferase, subunit A: T261_1954.
* Acrylic acid <=> Acrylamide. Acrylic acid + Ammonia <=> Acrylamide + H2O (R05551, EC 3.5.1.4). Catalysed by amidase: T261_1251, T261_1788, T261_2097, T261_2275, T261_2955, T261_6513.
* O-Succinyl-L-homoserine + Hydrogen sulfide <=> L-Homocysteine + Succinate (R01288, EC 2.5.1.48). Catalysed by cystathionine gamma-synthase: T261_3076.
* Hydrogen sulfide <=> Polysulfide. n Hydrogen sulfide + n Quinone <=> Polysulfide + n Hydroquinone (R10152, EC 1.8.5.4). Catalysed by sulfide:quinone oxidoreductase: T261_4865.
* Anthranilate <=> Anthraniloyl-CoA. ATP + Anthranilate + CoA <=> AMP + Diphosphate + Anthraniloyl-CoA (R00982, EC 6.2.1.32). Catalysed by 2-aminobenzoate-CoA ligase: T261_2063.
* Anthraniloyl-CoA <=> 2-Amino-5-oxocyclohex-1-enecarbonyl-CoA. Anthraniloyl-CoA + Oxygen + 2 NADH + 2 H+ <=> 2-Amino-5-oxocyclohex-1-enecarbonyl-CoA + H2O + 2 NAD+ (R03998, EC 1.14.13.40). Catalysed by anthraniloyl-CoA monooxygenase: T261_2068.
* Anthraniloyl-CoA <=> 2-Amino-5-oxocyclohex-1-enecarbonyl-CoA. Anthraniloyl-CoA + Oxygen + 2 NADPH + 2 H+ <=> 2-Amino-5-oxocyclohex-1-enecarbonyl-CoA + H2O + 2 NADP+ (R03999, EC 1.14.13.40). Catalysed by anthraniloyl-CoA monooxygenase: T261_2068.
* Thiosulfate <=> Sulfite. Thiosulfate + Cyanide ion <=> Sulfite + Thiocyanate (R01931, EC 2.8.1.1). Catalysed by thiosulfate/3-mercaptopyruvate sulfurtransferase: T261_2174, T261_3551.
* D-Glucose 1-phosphate <=> UDP-glucose. UTP + D-Glucose 1-phosphate <=> Diphosphate + UDP-glucose (R00289, EC 2.7.7.9). Catalysed by UTP--glucose-1-phosphate uridylyltransferase: T261_4880.
* UDP-glucose <=> UDP-glucuronate. UDP-glucose + H2O + 2 NAD+ <=> UDP-glucuronate + 2 NADH + 2 H+ (R00286, EC 1.1.1.22). Catalysed by UDPglucose 6-dehydrogenase: T261_5051.
* O-Phospho-L-serine <=> L-Serine. O-Phospho-L-serine + H2O <=> L-Serine + Orthophosphate (R00582, EC 3.1.3.3). Catalysed by phosphoserine phosphatase: T261_4095, T261_6347.
* (R)-Lactate <=> Pyruvate. (R)-Lactate + NAD+ <=> Pyruvate + NADH + H+ (R00704, EC 1.1.1.28). Catalysed by D-lactate dehydrogenase: T261_06278.
* Ethanol <=> Acetaldehyde. Ethanol + NADP+ <=> Acetaldehyde + NADPH + H+ (R00746, EC 1.1.1.2). Catalysed by alcohol dehydrogenase (NADP+): T261_3902.
* Ethanol <=> Acetaldehyde. Ethanol + NAD+ <=> Acetaldehyde + NADH + H+ (R00754, EC 1.1.1.1). Catalysed by alcohol dehydrogenase: T261_7729; S-(hydroxymethyl)glutathione dehydrogenase / alcohol dehydrogenase: T261_5785, T261_6505; alcohol dehydrogenase, propanol-preferring: T261_7419.
* D-Fructose 1-phosphate <=> Glycerone phosphate. D-Fructose 1-phosphate <=> Glycerone phosphate + D-Glyceraldehyde (R02568, EC 4.1.2.13). Catalysed by fructose-bisphosphate aldolase, class II: T261_1255, T261_4396.
* alpha-D-Glucose <=> beta-D-Glucose (R01602, EC 5.1.3.3). Catalysed by aldose 1-epimerase: T261_4394.
* beta-D-Glucose <=> beta-D-Glucose 6-phosphate. ATP + beta-D-Glucose <=> ADP + beta-D-Glucose 6-phosphate (R01600, EC 2.7.1.2). Catalysed by glucokinase: T261_1814, T261_3424, T261_6041, T261_6920.
* beta-D-Glucose <=> beta-D-Glucose 6-phosphate. Polyphosphate + beta-D-Glucose <=> Polyphosphate + beta-D-Glucose 6-phosphate (R02187, EC 2.7.1.63). Catalysed by polyphosphate glucokinase: T261_2984.
* alpha-D-Glucose <=> alpha-D-Glucose 6-phosphate. ATP + alpha-D-Glucose <=> ADP + alpha-D-Glucose 6-phosphate (R01786, EC 2.7.1.2). Catalysed by glucokinase: T261_1814, T261_3424, T261_6041, T261_6920.
* alpha-D-Glucose <=> alpha-D-Glucose 6-phosphate. Polyphosphate + alpha-D-Glucose <=> Polyphosphate + alpha-D-Glucose 6-phosphate (R02189, EC 2.7.1.63). Catalysed by polyphosphate glucokinase: T261_2984.
* Butanoyl-CoA <=> Crotonoyl-CoA. Butanoyl-CoA + NADP+ <=> Crotonoyl-CoA + NADPH + H+ (R09738, EC 1.3.1.86). Catalysed by crotonyl-CoA reductase: T261_1717.
* myo-Inositol <=> 2,4,6/3,5-Pentahydroxycyclohexanone. myo-Inositol + NAD+ <=> 2,4,6/3,5-Pentahydroxycyclohexanone + NADH + H+ (R01183, EC 1.1.1.18). Catalysed by myo-inositol 2-dehydrogenase / D-chiro-inositol 1-dehydrogenase: T261_5340, T261_5346.
* 2,4,6/3,5-Pentahydroxycyclohexanone <=> 3D-3,5/4-Trihydroxycyclohexane-1,2-dione. 2,4,6/3,5-Pentahydroxycyclohexanone <=> 3D-3,5/4-Trihydroxycyclohexane-1,2-dione + H2O (R02782, EC 4.2.1.44). Catalysed by inosose dehydratase: T261_5347.
* 3D-3,5/4-Trihydroxycyclohexane-1,2-dione <=> 5-Deoxy-D-glucuronate. 3D-3,5/4-Trihydroxycyclohexane-1,2-dione + H2O <=> 5-Deoxy-D-glucuronate (R08603, EC 3.7.1.22). Catalysed by 3D-(3,5/4)-trihydroxycyclohexane-1,2-dione acylhydrolase (decyclizing): T261_5351.
* 5-Deoxy-D-glucuronate <=> 2-Deoxy-5-keto-D-gluconic acid (R08503, EC 5.3.1.30). Catalysed by 5-deoxy-glucuronate isomerase: T261_5350.
* 2-Deoxy-5-keto-D-gluconic acid <=> 2-Deoxy-5-keto-D-gluconic acid 6-phosphate. 2-Deoxy-5-keto-D-gluconic acid + ATP <=> 2-Deoxy-5-keto-D-gluconic acid 6-phosphate + ADP (R05661, EC 2.7.1.92). Catalysed by 5-dehydro-2-deoxygluconokinase: T261_5348.
* Benzoyl phosphate <=> Benzoate. Benzoyl phosphate + H2O <=> Benzoate + Orthophosphate (R01421, EC 3.6.1.7). Catalysed by acylphosphatase: T261_2468.
* Cholesterol <=> Cholest-4-en-3-one. Cholesterol + Oxygen <=> Cholest-4-en-3-one + Hydrogen peroxide (R01459, EC 1.1.3.6). Catalysed by cholesterol oxidase: T261_3301, T261_7894, T261_7946.
* Cholest-4-en-3-one <=> Delta4-Dafachronic acid. Cholest-4-en-3-one + 6 Reduced ferredoxin + 6 H+ + 3 Oxygen <=> Delta4-Dafachronic acid + 6 Oxidized ferredoxin + 4 H2O (R11357, EC 1.14.15.29). Catalysed by cholest-4-en-3-one 26-monooxygenase: T261_5756.
* Delta4-Dafachronic acid <=> (25S)-3-Oxocholest-4-en-26-oyl-CoA. ATP + Delta4-Dafachronic acid + CoA <=> AMP + Diphosphate + (25S)-3-Oxocholest-4-en-26-oyl-CoA (R10770, EC 6.2.1.42). Catalysed by 3-oxocholest-4-en-26-oate---CoA ligase: T261_7158.
* (25S)-3-Oxocholest-4-en-26-oyl-CoA <=> 3-Oxocholest-4,24-dien-26-oyl-CoA. (25S)-3-Oxocholest-4-en-26-oyl-CoA + Acceptor <=> 3-Oxocholest-4,24-dien-26-oyl-CoA + Reduced acceptor (R13463, EC 1.3.99.-). Catalysed by 3-oxocholest-4-en-26-oyl-CoA dehydrogenase alpha subunit: T261_4003, T261_7144; 3-oxocholest-4-en-26-oyl-CoA dehydrogenase beta subunit: T261_4001, T261_4187.
* (25R)-3-Oxocholest-4-en-26-oate <=> (25R)-3-Oxocholest-4-en-26-oyl-CoA. (25R)-3-Oxocholest-4-en-26-oate + ATP + CoA <=> (25R)-3-Oxocholest-4-en-26-oyl-CoA + AMP + Diphosphate (R13461, EC 6.2.1.42). Catalysed by 3-oxocholest-4-en-26-oate---CoA ligase: T261_7158.
* Pyridoxine <=> Pyridoxal. Pyridoxine + NADP+ <=> Pyridoxal + NADPH + H+ (R01708, EC 1.1.1.65). Catalysed by pyridoxine 4-dehydrogenase: T261_3679, T261_5612.
* Pyridoxamine <=> Pyridoxal. Pyridoxamine + H2O + Oxygen <=> Pyridoxal + Ammonia + Hydrogen peroxide (R01710, EC 1.4.3.5). Catalysed by pyridoxamine 5'-phosphate oxidase: T261_03488, T261_4768.
* Pyridoxine <=> Pyridoxal. Pyridoxine + Oxygen <=> Pyridoxal + Hydrogen peroxide (R01711, EC 1.4.3.5). Catalysed by pyridoxamine 5'-phosphate oxidase: T261_03488, T261_4768.
* L-Homoserine <=> O-Phospho-L-homoserine. ATP + L-Homoserine <=> ADP + O-Phospho-L-homoserine (R01771, EC 2.7.1.39). Catalysed by homoserine kinase: T261_2714.
* O-Phospho-L-homoserine <=> L-Threonine. O-Phospho-L-homoserine + H2O <=> L-Threonine + Orthophosphate (R01466, EC 4.2.3.1). Catalysed by threonine synthase: T261_2715, T261_3418.
* L-Threonine <=> Glycine. L-Threonine <=> Glycine + Acetaldehyde (R00751, EC 4.1.2.48). Catalysed by threonine aldolase: T261_6909.
* L-Homoserine <=> L-Aspartate 4-semialdehyde. L-Homoserine + NAD+ <=> L-Aspartate 4-semialdehyde + NADH + H+ (R01773, EC 1.1.1.3). Catalysed by homoserine dehydrogenase: T261_2716.
* L-Homoserine <=> L-Aspartate 4-semialdehyde. L-Homoserine + NADP+ <=> L-Aspartate 4-semialdehyde + NADPH + H+ (R01775, EC 1.1.1.3). Catalysed by homoserine dehydrogenase: T261_2716.
* Androsta-1,4-diene-3,17-dione <=> 9alpha-Hydroxyandrosta-1,4-diene-3,17-dione. Androsta-1,4-diene-3,17-dione + 2 Reduced ferredoxin + 2 H+ + Oxygen <=> 9alpha-Hydroxyandrosta-1,4-diene-3,17-dione + 2 Oxidized ferredoxin + H2O (R09860, EC 1.14.15.30). Catalysed by 3-ketosteroid 9alpha-monooxygenase subunit B: T261_3457.
* 3-[(3aS,4S,7aS)-7a-Methyl-1,5-dioxo-octahydro-1H-inden-4-yl]propanoate <=> 3-[(3aS,4S,7aS)-7a-Methyl-1,5-dioxo-octahydro-1H-inden-4-yl]propanoyl-CoA. ATP + 3-[(3aS,4S,7aS)-7a-Methyl-1,5-dioxo-octahydro-1H-inden-4-yl]propanoate + CoA <=> AMP + Diphosphate + 3-[(3aS,4S,7aS)-7a-Methyl-1,5-dioxo-octahydro-1H-inden-4-yl]propanoyl-CoA (R10769, EC 6.2.1.41). Catalysed by HIP---CoA ligase: T261_4786.
* 3-[(3aS,4S,7aS)-7a-Methyl-1,5-dioxo-octahydro-1H-inden-4-yl]propanoyl-CoA <=> 3-[(3aS,4S,5R,7aS)-5-Hydroxy-7a-methyl-1-oxooctahydro-1H-inden-4-yl]propanoyl-CoA (R13475, EC 1.1.-.-). Catalysed by hydroxylacyl dehydrogenase: T261_0447.
* N-Succinyl-LL-2,6-diaminoheptanedioate <=> LL-2,6-Diaminoheptanedioate. N-Succinyl-LL-2,6-diaminoheptanedioate + H2O <=> Succinate + LL-2,6-Diaminoheptanedioate (R02734, EC 3.5.1.18). Catalysed by succinyl-diaminopimelate desuccinylase: T261_2922.
* LL-2,6-Diaminoheptanedioate <=> meso-2,6-Diaminoheptanedioate (R02735, EC 5.1.1.7). Catalysed by diaminopimelate epimerase: T261_2291.
* meso-2,6-Diaminoheptanedioate <=> L-Lysine. meso-2,6-Diaminoheptanedioate <=> L-Lysine + CO2 (R00451, EC 4.1.1.20). Catalysed by diaminopimelate decarboxylase: T261_0928, T261_2717, T261_4052, T261_5023, T261_5370, T261_7132, T261_7564.
* L-Fuculose 1-phosphate <=> (S)-Lactaldehyde + Glycerone phosphate. L-Fuculose 1-phosphate <=> Glycerone phosphate + (S)-Lactaldehyde (R02262, EC 4.1.2.17). Catalysed by L-fuculose-phosphate aldolase: T261_6299.
* 2-Carboxy-2,5-dihydro-5-oxofuran-2-acetate <=> 3-Carboxy-cis,cis-muconate (R03307, EC 5.5.1.2). Catalysed by 3-carboxy-cis,cis-muconate cycloisomerase: T261_1951.
* 2-Carboxy-2,5-dihydro-5-oxofuran-2-acetate <=> 2-Oxo-2,3-dihydrofuran-5-acetate. 2-Carboxy-2,5-dihydro-5-oxofuran-2-acetate <=> 2-Oxo-2,3-dihydrofuran-5-acetate + CO2 (R03470, EC 4.1.1.44). Catalysed by 4-carboxymuconolactone decarboxylase: T261_4322; 3-oxoadipate enol-lactonase / 4-carboxymuconolactone decarboxylase: T261_1812, T261_1950.
* D-Allose 6-phosphate <=> D-Allulose 6-phosphate (R09030, EC 5.3.1.6). Catalysed by ribose 5-phosphate isomerase B: T261_5439.
* 3-Hydroxy-3-(4-methylpent-3-en-1-yl)glutaryl-CoA <=> 7-Methyl-3-oxo-6-octenoyl-CoA. 3-Hydroxy-3-(4-methylpent-3-en-1-yl)glutaryl-CoA <=> 7-Methyl-3-oxo-6-octenoyl-CoA + Acetate (R08090, EC 4.1.3.4). Catalysed by hydroxymethylglutaryl-CoA lyase: T261_05513.
* 7-Methyl-3-oxo-6-octenoyl-CoA <=> 5-Methylhex-4-enoyl-CoA + Acetyl-CoA. 7-Methyl-3-oxo-6-octenoyl-CoA + CoA <=> 5-Methylhex-4-enoyl-CoA + Acetyl-CoA (R08091, EC 2.3.1.16). Catalysed by acetyl-CoA acyltransferase: T261_2038, T261_5779.
* (2E)-5-Methylhexa-2,4-dienoyl-CoA <=> 3-Hydroxy-5-methylhex-4-enoyl-CoA. (2E)-5-Methylhexa-2,4-dienoyl-CoA + H2O <=> 3-Hydroxy-5-methylhex-4-enoyl-CoA (R08093, EC 4.2.1.17). Catalysed by enoyl-CoA hydratase: T261_2618; 3-hydroxyacyl-CoA dehydrogenase / enoyl-CoA hydratase / 3-hydroxybutyryl-CoA epimerase: T261_1241.
* 3-Hydroxy-5-methylhex-4-enoyl-CoA <=> 5-Methyl-3-oxo-4-hexenoyl-CoA. 3-Hydroxy-5-methylhex-4-enoyl-CoA + NAD+ <=> 5-Methyl-3-oxo-4-hexenoyl-CoA + NADH + H+ (R08094, EC 1.1.1.35). Catalysed by 3-hydroxyacyl-CoA dehydrogenase / enoyl-CoA hydratase / 3-hydroxybutyryl-CoA epimerase: T261_1241.
* 5-Methyl-3-oxo-4-hexenoyl-CoA <=> 3-Methylcrotonyl-CoA. 5-Methyl-3-oxo-4-hexenoyl-CoA + CoA <=> 3-Methylcrotonyl-CoA + Acetyl-CoA (R08095, EC 2.3.1.16). Catalysed by acetyl-CoA acyltransferase: T261_2038, T261_5779.
* O-Phospho-L-serine <=> 3-Phosphonooxypyruvate. O-Phospho-L-serine + 2-Oxoglutarate <=> 3-Phosphonooxypyruvate + L-Glutamate (R04173, EC 2.6.1.52). Catalysed by phosphoserine aminotransferase: T261_3346.
* 2,3,4,5-Tetrahydrodipicolinate <=> (2S,4S)-4-Hydroxy-2,3,4,5-tetrahydrodipicolinate. 2,3,4,5-Tetrahydrodipicolinate + NAD+ + H2O <=> (2S,4S)-4-Hydroxy-2,3,4,5-tetrahydrodipicolinate + NADH + H+ (R04198, EC 1.17.1.8). Catalysed by 4-hydroxy-tetrahydrodipicolinate reductase: T261_2350.
* 2,3,4,5-Tetrahydrodipicolinate <=> (2S,4S)-4-Hydroxy-2,3,4,5-tetrahydrodipicolinate. 2,3,4,5-Tetrahydrodipicolinate + NADP+ + H2O <=> (2S,4S)-4-Hydroxy-2,3,4,5-tetrahydrodipicolinate + NADPH + H+ (R04199, EC 1.17.1.8). Catalysed by 4-hydroxy-tetrahydrodipicolinate reductase: T261_2350.
* Protoanemonin <=> cis-Acetylacrylate. Protoanemonin + H2O <=> cis-Acetylacrylate (R05510, EC 3.1.1.45). Catalysed by carboxymethylenebutenolidase: T261_0283, T261_05169, T261_0606.
* 2,3,4,5-Tetrahydrodipicolinate <=> N-Succinyl-2-L-amino-6-oxoheptanedioate. Succinyl-CoA + 2,3,4,5-Tetrahydrodipicolinate + H2O <=> CoA + N-Succinyl-2-L-amino-6-oxoheptanedioate (R04365, EC 2.3.1.117). Catalysed by 2,3,4,5-tetrahydropyridine-2,6-dicarboxylate N-succinyltransferase: T261_6260.
* N-Succinyl-LL-2,6-diaminoheptanedioate <=> N-Succinyl-2-L-amino-6-oxoheptanedioate. N-Succinyl-LL-2,6-diaminoheptanedioate + 2-Oxoglutarate <=> N-Succinyl-2-L-amino-6-oxoheptanedioate + L-Glutamate (R04475, EC 2.6.1.17). Catalysed by acetylornithine/N-succinyldiaminopimelate aminotransferase: T261_6670; N-succinyldiaminopimelate aminotransferase: T261_4389.
* cis-4-Carboxymethylenebut-2-en-4-olide <=> 2-Maleylacetate. cis-4-Carboxymethylenebut-2-en-4-olide + H2O <=> 2-Maleylacetate (R03893, EC 3.1.1.45). Catalysed by carboxymethylenebutenolidase: T261_0283, T261_05169, T261_0606.
* Parathion <=> Paraoxon. Parathion + [Reduced NADPH---hemoprotein reductase] + Oxygen <=> Paraoxon + [Oxidized NADPH---hemoprotein reductase] + Sulfur + H2O (R05259, EC 1.14.14.1). Catalysed by cytochrome P450 / NADPH-cytochrome P450 reductase: T261_1104.
* Chloroacetaldehyde <=> Chloroacetic acid. Chloroacetaldehyde + NAD+ + H2O <=> Chloroacetic acid + NADH + H+ (R05286, EC 1.2.1.3). Catalysed by aldehyde dehydrogenase (NAD+): T261_0279, T261_3121, T261_3733, T261_5765, T261_6504.
* trans-3-Chloro-2-propene-1-ol <=> trans-3-Chloroallyl aldehyde. trans-3-Chloro-2-propene-1-ol + NAD+ <=> trans-3-Chloroallyl aldehyde + NADH + H+ (R05233, EC 1.1.1.1). Catalysed by alcohol dehydrogenase: T261_7729; S-(hydroxymethyl)glutathione dehydrogenase / alcohol dehydrogenase: T261_5785, T261_6505; alcohol dehydrogenase, propanol-preferring: T261_7419.
* trans-3-Chloroallyl aldehyde <=> trans-3-Chloroacrylic acid. trans-3-Chloroallyl aldehyde + H2O <=> trans-3-Chloroacrylic acid + 2 H+ (R05237, EC 1.2.1.3). Catalysed by aldehyde dehydrogenase (NAD+): T261_0279, T261_3121, T261_3733, T261_5765, T261_6504.
* cis-3-Chloro-2-propene-1-ol <=> cis-3-Chloroallyl aldehyde. cis-3-Chloro-2-propene-1-ol + NAD+ <=> cis-3-Chloroallyl aldehyde + NADH + H+ (R05234, EC 1.1.1.1). Catalysed by alcohol dehydrogenase: T261_7729; S-(hydroxymethyl)glutathione dehydrogenase / alcohol dehydrogenase: T261_5785, T261_6505; alcohol dehydrogenase, propanol-preferring: T261_7419.
* cis-3-Chloroallyl aldehyde <=> cis-3-Chloroacrylic acid. cis-3-Chloroallyl aldehyde + H2O <=> cis-3-Chloroacrylic acid + 2 H+ (R05238, EC 1.2.1.3). Catalysed by aldehyde dehydrogenase (NAD+): T261_0279, T261_3121, T261_3733, T261_5765, T261_6504.
* Benzoylacetyl-CoA <=> Benzoyl-CoA. Benzoylacetyl-CoA + CoA <=> Benzoyl-CoA + Acetyl-CoA (R05506, EC 2.3.1.16). Catalysed by acetyl-CoA acyltransferase: T261_2038, T261_5779.
* 3-(3-Hydroxyphenyl)propanoic acid <=> 3-(2,3-Dihydroxyphenyl)propanoate. 3-(3-Hydroxyphenyl)propanoic acid + Oxygen + NADH + H+ <=> 3-(2,3-Dihydroxyphenyl)propanoate + H2O + NAD+ (R06786, EC 1.14.13.127). Catalysed by 3-(3-hydroxy-phenyl)propionate hydroxylase: T261_0753, T261_2312.
* Phenylpropanoate <=> cis-3-(Carboxy-ethyl)-3,5-cyclo-hexadiene-1,2-diol. Phenylpropanoate + Oxygen + NADH + H+ <=> cis-3-(Carboxy-ethyl)-3,5-cyclo-hexadiene-1,2-diol + NAD+ (R06782, EC 1.14.12.19). Catalysed by 3-phenylpropionate/trans-cinnamate dioxygenase ferredoxin reductase component: T261_0231, T261_5627, T261_6061, T261_7130; 3-phenylpropionate/trans-cinnamate dioxygenase ferredoxin component: T261_6255, T261_7189, T261_7395.
* cis-2-Chloro-4-carboxymethylenebut-2-en-1,4-olide <=> 2-Chloromaleylacetate. cis-2-Chloro-4-carboxymethylenebut-2-en-1,4-olide + H2O <=> 2-Chloromaleylacetate (R05511, EC 3.1.1.45). Catalysed by carboxymethylenebutenolidase: T261_0283, T261_05169, T261_0606.
* trans-4-Carboxymethylenebut-2-en-4-olide <=> 2-Maleylacetate. trans-4-Carboxymethylenebut-2-en-4-olide + H2O <=> 2-Maleylacetate (R06838, EC 3.1.1.45). Catalysed by carboxymethylenebutenolidase: T261_0283, T261_05169, T261_0606.
* Biuret <=> Urea-1-carboxylate. Biuret + H2O <=> Urea-1-carboxylate + Ammonia (R05563, EC 3.5.1.84). Catalysed by biuret amidohydrolase: T261_7825.
* 2,5-Dichloro-carboxymethylenebut-2-en-4-olide <=> 2,5-Dichloro-4-oxohex-2-enedioate. 2,5-Dichloro-carboxymethylenebut-2-en-4-olide + H2O <=> 2,5-Dichloro-4-oxohex-2-enedioate (R06835, EC 3.1.1.45). Catalysed by carboxymethylenebutenolidase: T261_0283, T261_05169, T261_0606.
* 1-Hydroxymethylnaphthalene <=> 1-Naphthaldehyde. 1-Hydroxymethylnaphthalene + NAD+ <=> 1-Naphthaldehyde + NADH + H+ (R06917, EC 1.1.1.1). Catalysed by alcohol dehydrogenase: T261_7729; S-(hydroxymethyl)glutathione dehydrogenase / alcohol dehydrogenase: T261_5785, T261_6505; alcohol dehydrogenase, propanol-preferring: T261_7419.
* (2-Naphthyl)methanol <=> 2-Naphthaldehyde. (2-Naphthyl)methanol + NAD+ <=> 2-Naphthaldehyde + NADH + H+ (R06927, EC 1.1.1.1). Catalysed by alcohol dehydrogenase: T261_7729; S-(hydroxymethyl)glutathione dehydrogenase / alcohol dehydrogenase: T261_5785, T261_6505; alcohol dehydrogenase, propanol-preferring: T261_7419.
* 2-Phenylacetamide <=> Phenylacetic acid. 2-Phenylacetamide + H2O <=> Phenylacetic acid + Ammonia (R02540, EC 3.5.1.4). Catalysed by amidase: T261_1251, T261_1788, T261_2097, T261_2275, T261_2955, T261_6513.
* Benzamide <=> Benzoate. Benzamide + H2O <=> Benzoate + Ammonia (R05590, EC 3.5.1.4). Catalysed by amidase: T261_1251, T261_1788, T261_2097, T261_2275, T261_2955, T261_6513.
* Trinitrotoluene <=> 4-Hydroxylamino-2,6-dinitrotoluene. Trinitrotoluene + 2 NADPH + 2 H+ <=> 4-Hydroxylamino-2,6-dinitrotoluene + 2 NADP+ + H2O (R08014, EC 1.-.-.-). Catalysed by N-ethylmaleimide reductase: T261_0100, T261_8006.
* 2,4-Diamino-6-nitrotoluene <=> 2,4-Diamino-6-hydroxylaminotoluene (R08034, EC 1.12.99.6). Catalysed by hydrogenase large subunit: T261_0482; hydrogenase small subunit: T261_0483.
* Trinitrotoluene <=> 4-Hydroxylamino-2,6-dinitrotoluene. Trinitrotoluene + 2 NADH + 2 H+ <=> 4-Hydroxylamino-2,6-dinitrotoluene + 2 NAD+ + H2O (R08017, EC 1.-.-.-). Catalysed by N-ethylmaleimide reductase: T261_0100, T261_8006.
* Trinitrotoluene <=> 2-Hydroxylamino-4,6-dinitrotoluene. Trinitrotoluene + 2 NADH + 2 H+ <=> 2-Hydroxylamino-4,6-dinitrotoluene + 2 NAD+ + H2O (R08042, EC 1.-.-.-). Catalysed by N-ethylmaleimide reductase: T261_0100, T261_8006.
* 5-Fluoromuconolactone <=> 2-Maleylacetate. 5-Fluoromuconolactone + H2O <=> 2-Maleylacetate + Hydrofluoric acid (R08120, EC 3.1.1.45). Catalysed by carboxymethylenebutenolidase: T261_0283, T261_05169, T261_0606.
* 4-Fluoromuconolactone <=> 2-Maleylacetate. 4-Fluoromuconolactone + H2O <=> 2-Maleylacetate + Hydrofluoric acid (R08121, EC 3.1.1.45). Catalysed by carboxymethylenebutenolidase: T261_0283, T261_05169, T261_0606.
* L-Fucose <=> L-Fucono-1,5-lactone. L-Fucose + NAD+ <=> L-Fucono-1,5-lactone + NADH + H+ (R08926, EC 1.1.1.122). Catalysed by D-threo-aldose 1-dehydrogenase: T261_6573.
* L-Fucono-1,5-lactone <=> L-Fuconate. L-Fucono-1,5-lactone + H2O <=> L-Fuconate (R10689, EC 3.1.1.120). Catalysed by L-fucono-1,5-lactonase: T261_6574.
* L-Fuconate <=> 2-Dehydro-3-deoxy-L-fuconate. L-Fuconate <=> 2-Dehydro-3-deoxy-L-fuconate + H2O (R03688, EC 4.2.1.68). Catalysed by L-fuconate dehydratase: T261_6568.
* 2,3,5-Trichlorodienelactone <=> 2,3,5-Trichloromaleylacetate. 2,3,5-Trichlorodienelactone + H2O <=> 2,3,5-Trichloromaleylacetate (R09136, EC 3.1.1.45). Catalysed by carboxymethylenebutenolidase: T261_0283, T261_05169, T261_0606.
* 3-Chloro-2-methyldienelactone <=> 3-Chloro-2-methylmaleylacetate. 3-Chloro-2-methyldienelactone + H2O <=> 3-Chloro-2-methylmaleylacetate (R09220, EC 3.1.1.45). Catalysed by carboxymethylenebutenolidase: T261_0283, T261_05169, T261_0606.
* 2-Chloro-5-methyl-cis-dienelactone <=> 2-Chloro-5-methylmaleylacetate. 2-Chloro-5-methyl-cis-dienelactone + H2O <=> 2-Chloro-5-methylmaleylacetate (R09222, EC 3.1.1.45). Catalysed by carboxymethylenebutenolidase: T261_0283, T261_05169, T261_0606.
* 1D-chiro-Inositol <=> 1-Keto-D-chiro-inositol. 1D-chiro-Inositol + NAD+ <=> 1-Keto-D-chiro-inositol + NADH + H+ (R09951, EC 1.1.1.369). Catalysed by myo-inositol 2-dehydrogenase / D-chiro-inositol 1-dehydrogenase: T261_5340, T261_5346.
* Methanesulfonic acid <=> Sulfite. Methanesulfonic acid + Reduced FMN + Oxygen <=> FMN + Sulfite + H2O + Formaldehyde (R10206, EC 1.14.14.34, 1.14.14.5). Catalysed by alkanesulfonate monooxygenase: T261_6614.
* 2-Aminoethylphosphonate <=> Phosphonoacetaldehyde. 2-Aminoethylphosphonate + Oxygen + H2O <=> Phosphonoacetaldehyde + Ammonia + Hydrogen peroxide (R13389, EC 1.5.3.27). Catalysed by 2-(methylaminoethyl)phosphonate oxidase: T261_5251.
* 3,24-Dioxocholest-4-en-26-oyl-CoA <=> 3-Oxochol-4-en-24-oyl-CoA. 3,24-Dioxocholest-4-en-26-oyl-CoA + CoA <=> 3-Oxochol-4-en-24-oyl-CoA + Propanoyl-CoA (R13467, EC 2.3.1.16). Catalysed by acetyl-CoA acyltransferase: T261_2038, T261_5779.
* 3,22-Dioxochol-4-en-24-oyl-CoA <=> 3-Oxopregnene-20-carboxyl-CoA. 3,22-Dioxochol-4-en-24-oyl-CoA + CoA <=> 3-Oxopregnene-20-carboxyl-CoA + Acetyl-CoA (R13471, EC 2.3.1.16). Catalysed by acetyl-CoA acyltransferase: T261_2038, T261_5779.
* 3-Oxo-4,17-pregnadiene-20-carboxyl-CoA <=> 17-Hydroxy-3-oxo-4-pregnene-20-carboxyl-CoA. 3-Oxo-4,17-pregnadiene-20-carboxyl-CoA + H2O <=> 17-Hydroxy-3-oxo-4-pregnene-20-carboxyl-CoA (R13473, EC 4.2.1.-). Catalysed by 3-oxo-4,17-pregnadiene-20-carboxyl-CoA hydratase alpha subunit: T261_4002; 3-oxo-4,17-pregnadiene-20-carboxyl-CoA hydratase beta subunit: T261_4000.
* 17-Hydroxy-3-oxo-4-pregnene-20-carboxyl-CoA <=> Androstenedione. 17-Hydroxy-3-oxo-4-pregnene-20-carboxyl-CoA <=> Androstenedione + Propanoyl-CoA (R13474, EC 4.1.3.-). Catalysed by 17-hydroxy-3-oxo-4-pregnene-20-carboxyl-CoA lyase: T261_3999.
* 3-[(3aS,4S,5R,7aS)-5-Hydroxy-7a-methyl-1-oxooctahydro-1H-inden-4-yl]-3-oxopropanoyl-CoA <=> (3aS,4S,5R,7aS)-5-Hydroxy-7a-methyl-1-oxooctahydro-1H-indene-4-carboxyl-CoA + Acetyl-CoA. 3-[(3aS,4S,5R,7aS)-5-Hydroxy-7a-methyl-1-oxooctahydro-1H-inden-4-yl]-3-oxopropanoyl-CoA + CoA <=> (3aS,4S,5R,7aS)-5-Hydroxy-7a-methyl-1-oxooctahydro-1H-indene-4-carboxyl-CoA + Acetyl-CoA (R13479, EC 2.3.1.16). Catalysed by acetyl-CoA acyltransferase: T261_2038, T261_5779.
* (3aS,4S,5R,7aS)-5-Hydroxy-7a-methyl-1-oxooctahydro-1H-indene-4-carboxyl-CoA <=> (7aS)-7a-Methyl-1,5-dioxo-2,3,5,6,7,7a-hexahydro-1H-indene-4-carboxyl-CoA (R13480). Catalysed by hydroxylacyl dehydrogenase: T261_0447; acyl-CoA dehydrogenase: T261_0445.
* (3R)-2-(2-carboxyethyl)-3-methyl-6-oxocyclohex-1-ene-1-carboxyl-CoA <=> 9-Carboxy-6-methyl-3,7-dioxononanoyl-CoA. (3R)-2-(2-carboxyethyl)-3-methyl-6-oxocyclohex-1-ene-1-carboxyl-CoA + H2O <=> 9-Carboxy-6-methyl-3,7-dioxononanoyl-CoA (R13482, EC 4.1.-.-). Catalysed by COCHEA-CoA hydrolase alpha subunit: T261_0443; COCHEA-CoA hydrolase beta subunit: T261_0444.
* 9-Carboxy-6-methyl-3,7-dioxononanoyl-CoA <=> 7-Carboxy-4-methyl-5-oxoheptanoyl-CoA. 9-Carboxy-6-methyl-3,7-dioxononanoyl-CoA + CoA <=> 7-Carboxy-4-methyl-5-oxoheptanoyl-CoA + Acetyl-CoA (R13483, EC 2.3.1.16). Catalysed by acetyl-CoA acyltransferase: T261_2038, T261_5779.

Other genes on the map
* T261_1245: alpha-methylacyl-CoA racemase [K01796; EC 5.1.99.4]
* T261_04198: hypothetical protein [K02431; EC 5.1.3.29]
* T261_0440: 3-hydroxyl acyl-CoA dehydrogenase [K28225; EC 1.1.-.-]
* T261_0442: HIEC-CoA hydrolase [K28227; EC 4.1.-.-]
* T261_0448: acyl-CoA dehydrogenase [K28230; EC 1.3.99.-]

Modules complete in this genome
* Ectoine biosynthesis, aspartate => ectoine (M00033)
* Pentose phosphate pathway (Pentose phosphate cycle) (M00004)
* Pentose phosphate pathway, oxidative phase, glucose-6P => ribulose-5P (M00006)
* Pentose phosphate pathway, non-oxidative phase, fructose-6P => ribose-5P (M00007)
* Assimilatory sulfate reduction, sulfate => H2S (M00176)
* Phosphate acetyltransferase-acetate kinase pathway, acetyl-CoA => acetate (M00579)
* CAM (Crassulacean acid metabolism), dark (M00168)
